Geobacillus kaustophilus HTA426 SEED model (ModelSEED/ProjectNotebooks), a genome-scale metabolic model of Geobacillus kaustophilus HTA426: subsystems with one or two reactions

- ATP + Acetate + H+ <-> ADP + Acetylphosphate in the cytosol. ATP:acetate phosphotransferase (EC 2.7.2.1), encoded by peg.3049.
- NAD + Ethanol <-> NADH + H+ + Acetaldehyde in the cytosol. Ethanol:NAD+ oxidoreductase (EC 1.1.1.1), encoded by (peg.1301) or (peg.1305) or (peg.1536) or (peg.16) or (peg.278) or (peg.2959) or (peg.720) or (peg.801).
Subsystem: Fermentations: Mixed acid

- ATP + D-Lyxulose <-> ADP + D-Xylulose5-phosphate in the cytosol. ATP:D-xylulose 5-phosphotransferase (EC 2.7.1.17), encoded by peg.723.
Subsystem: Ribitol, Xylitol, Arabitol, Mannitol and Sorbitol utilization

- H2O + UDP-N-acetylglucosamine <-> UDP + N-Acetyl-D-mannosamine in the cytosol. UDP-N-acetyl-D-glucosamine 2-epimerase (EC 5.1.3.14), encoded by (peg.3177) or (peg.3219).
- ATP + N-Acetyl-D-mannosamine <-> ADP + N-Acetylmannosamine 6-phosphate in the cytosol. ATP:N-acyl-D-mannosamine 6-phosphotransferase (EC 2.7.1.60), encoded by peg.1552.
Subsystem: CMP-N-acetylneuraminate Biosynthesis

- Acetyl-CoA + Maltose -> CoA + Acetyl-maltose in the cytosol. Acetyl-CoA:maltose O-acetyltransferase (EC 2.3.1.79), encoded by peg.770.
- H2O + Maltose <-> 2 D-Glucose in the cytosol. alpha-D-Glucoside glucohydrolase (EC 3.2.1.20), encoded by (peg.2321) or (peg.3222).
Subsystem: Maltose and Maltodextrin Utilization

- GLCN -> H2O + 2-keto-3-deoxygluconate in the cytosol. D-gluconate hydro-lyase (EC 4.2.1.39), encoded by peg.804.
Subsystem: Entner-Doudoroff Pathway

- ATP + meso-2,6-Diaminopimelate + UDP-N-acetylmuramoyl-L-alanyl-D-glutamate -> ADP + Phosphate + H+ + UDP-N-acetylmuramoyl-L-alanyl-D-gamma-glutamyl-meso-2-6-diaminopimelate in the cytosol. UDP-N-acetylmuramoyl-L-alanyl-D-glutamate:meso-2,6- (EC 6.3.2.13), encoded by peg.2136.
Subsystem: Methicillin resistance in Staphylococci

- Xylose <-> D-Lyxulose in the cytosol. D-Xylose ketol-isomerase (EC 5.3.1.5), encoded by peg.724.
Subsystem: Xylose utilization

- NAD + D-mannitol-1-phosphate <-> NADH + H+ + D-fructose-6-phosphate in the cytosol. D-Mannitol-1-phosphate:NAD+ 5-oxidoreductase (EC 1.1.1.17), encoded by peg.794.
Subsystem: Mannitol Utilization

- Chorismate <-> Isochorismate in the cytosol. Chorismate hydroxymutase (EC 5.4.4.2), encoded by peg.2715.
Subsystem: Siderophore enterobactin biosynthesis and ferric enterbactin transport

- L-Lysine + H+ -> CO2 + Cadaverine in the cytosol. L-Lysine carboxy-lyase (EC 4.1.1.18), encoded by peg.2023.
Subsystem: Lysine degradation

- ATP + D-Tagatose 6-phosphate <-> ADP + D-Tagatose 1,6-biphosphate in the cytosol. ATP:D-tagatose-6-phosphate 1-phosphotransferase (EC 2.7.1.11), encoded by (peg.2895) or (peg.688).
Subsystem: D-Tagatose and Galactitol Utilization

- ATP + D-fructose-1-phosphate <-> ADP + D-fructose-1,6-bisphosphate in the cytosol. ATP:D-fructose-1-phosphate 6-phosphotransferase (EC 2.7.1.56), encoded by peg.688.
Subsystem: Fructose utilization

- NAD + 3-Phosphoglycerate <-> NADH + H+ + 3-Phosphonooxypyruvate in the cytosol. 3-Phospho-D-glycerate:NAD+ 2-oxidoreductase (EC 1.1.1.95), encoded by (peg.1057) or (peg.1878).
- 2-Oxoglutarate + phosphoserine <-> L-Glutamate + 3-Phosphonooxypyruvate in the cytosol. 3-Phosphoserine:2-oxoglutarate aminotransferase (EC 2.6.1.52), encoded by peg.2394.
Subsystem: Serine Biosynthesis

- UDP-galactose <-> UDP-D-galacto-1,4-furanose in the cytosol. UDP-D-galactopyranose furanomutase (EC 5.4.99.9), encoded by peg.3358.
Subsystem: LOS core oligosaccharide biosynthesis

- L-Arabinose <-> L-Ribulose in the cytosol. L-Arabinose ketol-isomerase (EC 5.3.1.4), encoded by peg.753.
- ATP + L-Ribulose <-> ADP + L-ribulose-5-phosphate in the cytosol. ATP:L-ribulose 5-phosphotransferase (EC 2.7.1.16), encoded by peg.754.
Subsystem: L-Arabinose utilization

- ATP + CoA + Acetate + H+ <-> PPi + AMP + Acetyl-CoA in the cytosol. Acetate:CoA ligase (AMP-forming) (EC 6.2.1.1), encoded by peg.3070.
Subsystem: Protein Acetylation and Deacetylation in Bacteria

- H2O + Inositol 1-phosphate -> Phosphate + H+ + L-Inositol in the cytosol. myo-Inositol 1-phosphate phosphahydrolase (EC 3.1.3.25), encoded by peg.2048.
Subsystem: Di-Inositol-Phosphate biosynthesis

- PPi + Propinol adenylate -> ATP + H+ + Propionate in the cytosol. Propanoate:CoA ligase (AMP-forming) (EC 6.2.1.1), encoded by peg.3070.
- CoA + Propinol adenylate -> AMP + Propionyl-CoA in the cytosol. Propinol adenylate:CoA ligase (AMP-forming) (EC 6.2.1.1), encoded by peg.3070.
Subsystem: Methylcitrate cycle

- Glycine + H+ + Lipoylprotein -> CO2 + S-Aminomethyldihydrolipoylprotein in the cytosol. glycine:lipoylprotein oxidoreductase (decarboxylating and (EC 1.4.4.2), encoded by peg.2473 and peg.2474.
- Tetrahydrofolate + S-Aminomethyldihydrolipoylprotein -> NH3 + 5-10-Methylenetetrahydrofolate + Dihydrolipolprotein in the cytosol. S-aminomethyldihydrolipoylprotein:(6S)-tetrahydrofolate (EC 2.1.2.10), encoded by peg.2475 and peg.3002.
Subsystem: Glycine cleavage system

- 2 O2- -> O2 + H2O2 in the cytosol. Superoxide:superoxide oxidoreductase (EC 1.15.1.1), encoded by (peg.1104) or (peg.2507).
- 2 H2O2 -> 2 H2O + O2 in the cytosol. hydrogen-peroxide:hydrogen-peroxide oxidoreductase (EC 1.11.1.6), encoded by peg.559.
Subsystem: Protection from Reactive Oxygen Species

- D-Altronate -> H2O + 2-keto-3-deoxygluconate in the cytosol. D-Altronate hydro-lyase (EC 4.2.1.7), encoded by peg.807.
- ATP + 2-keto-3-deoxygluconate <-> ADP + 2-Keto-3-deoxy-6-phosphogluconate in the cytosol. ATP:2-dehydro-3-deoxy-D-gluconate 6-phosphotransferase (EC 2.7.1.45), encoded by peg.806.
Subsystem: D-Galacturonate Utilization

- H2O + N-Acetyl-D-glucosamine 6-phosphate <-> Acetate + D-Glucosamine phosphate in the cytosol. N-Acetyl-D-glucosamine-6-phosphate amidohydrolase (EC 3.5.1.25), encoded by peg.1093.
Subsystem: Chitin and N-acetylglucosamine utilization

- ATP + D-fructose-6-phosphate <-> ADP + D-fructose-1,6-bisphosphate in the cytosol. ATP:D-fructose-6-phosphate 1-phosphotransferase (EC 2.7.1.11), encoded by peg.2895.
Subsystem: Hexitol degradation

- Sedoheptulose 1,7-bisphosphate <-> Glycerone-phosphate + D-Erythrose4-phosphate in the cytosol. Sedoheptulose 1,7-bisphosphate D-glyceraldehyde-3-phosphate-lyase (EC 4.1.2.13), encoded by peg.3427.
Subsystem: Calvin-Benson cycle

- 4-Hydroxy-2-oxoglutarate <-> Pyruvate + Glyoxalate in the cytosol. 4-Hydroxy-2-oxoglutarate glyoxylate-lyase (EC 4.1.3.16), encoded by peg.805.
- H2O + Acetyl-CoA + Glyoxalate -> CoA + H+ + L-Malate in the cytosol. L-Malate glyoxylate-lyase (CoA-acetylating) (EC 2.3.3.9), encoded by peg.382.
Subsystem: Glyoxylate bypass

- H2O + 2 NAD + UDP-glucose <-> 2 NADH + 3 H+ + UDPglucuronate in the cytosol. UDPglucose:NAD+ oxidoreductase (EC 1.1.1.22), encoded by (peg.1574) or (peg.2457) or (peg.3293).
Subsystem: Lipid A-Ara4N pathway ( Polymyxin resistance )

- ATP + L-Glutamate + H+ + tRNA-Glu -> PPi + AMP + L-Glutamyl-tRNA-Glu in the cytosol. L-Glutamate:tRNA(Glu) ligase (AMP-forming) (EC 6.1.1.17), encoded by peg.1343.
Subsystem: Glu-tRNA(Gln) transamidation

- ATP + Galactose <-> ADP + D-Galactose 1-phosphate in the cytosol. ATP:D-galactose 1-phosphotransferase (EC 2.7.1.6), encoded by peg.1114.
- UTP + D-Galactose 1-phosphate <-> PPi + UDP-galactose in the cytosol. UTP:alpha-D-hexose-1-phosphate uridylyltransferase (EC 2.7.7.10), encoded by peg.1075.
Subsystem: Lactose and Galactose Uptake and Utilization

- H2O + NADP + Betaine aldehyde <-> NADPH + 2 H+ + BET in the cytosol. p-Cumic alcohol:NADP+ oxidoreductase (EC 1.2.1.8), encoded by peg.17.
- H2O + NAD + Betaine aldehyde <-> NADH + 2 H+ + BET in the cytosol. p-cumic alcohol:NAD+ oxidoreductase (EC 1.2.1.8), encoded by peg.17.
Subsystem: Choline and Betaine Uptake and Betaine Biosynthesis

- Chorismate -> Prephenate in the cytosol. Chorismate pyruvatemutase (EC 5.4.99.5), encoded by (peg.1015) or (peg.3075).
- NAD + Prephenate -> NADH + CO2 + p-hydroxyphenylpyruvate in the cytosol. Prephenate:NAD+ oxidoreductase(decarboxylating) (EC 1.3.1.12), encoded by peg.1007.
Subsystem: Chorismate Synthesis

- H2O + GTP -> Formate + H+ + 7,8-Dihydroneopterin 3'-triphosphate in the cytosol. GTP 7,8-8,9-dihydrolase (EC 3.5.4.16), encoded by peg.1024.
Subsystem: tRNA modification Archaea Henri

- Glycerone-phosphate -> Phosphate + H+ + 2-Oxopropanal in the cytosol. Glycerone-phosphate phospho-lyase (EC 4.2.3.3), encoded by peg.1148.
Subsystem: Methylglyoxal Metabolism

- (R)-2-Methyl-3-oxopropanoyl-CoA_C25H36N7O19P3S <-> Succinyl-CoA in the cytosol. (R)-2-Methyl-3-oxopropanoyl-CoA CoA-carbonylmutase (EC 5.4.99.2), encoded by (peg.1244 and peg.1245) or (peg.3432).
- (R)-2-Methyl-3-oxopropanoyl-CoA_C25H36N7O19P3S <-> (S)-2-Methyl-3-oxopropanoyl-CoA_C25H36N7O19P3S in the cytosol. (R)-2-Methyl-3-oxopropanoyl-CoA 2-epimerase (EC 5.1.99.1), encoded by peg.1209.
Subsystem: Propionyl-CoA to Succinyl-CoA Module

- L-Alanine <-> D-Alanine in the cytosol. L-Alanine racemase (EC 5.1.1.1), encoded by peg.1566.
- 2-Oxoglutarate + L-Valine <-> L-Glutamate + 3-Methyl-2-oxobutanoate in the cytosol. L-Valine:2-oxoglutarate aminotransferase (EC 2.6.1.6), encoded by peg.2817.
Subsystem: Alanine biosynthesis

- H2O + Bactoprenyl diphosphate -> Phosphate + H+ + Undecaprenylphosphate in the cytosol. Undecaprenyl-diphosphate phosphohydrolase (EC 3.6.1.27), encoded by peg.1553.
Subsystem: Teichoic and lipoteichoic acids biosynthesis

- ATP + D-Ribose <-> ADP + ribose-5-phosphate in the cytosol. ATP:D-ribose 5-phosphotransferase (EC 2.7.1.15), encoded by (peg.221) or (peg.3272).
- ribose-5-phosphate <-> D-Ribulose5-phosphate in the cytosol. D-Ribose-5-phosphate ketol-isomerase (EC 5.3.1.6), encoded by peg.3412.
Subsystem: D-ribose utilization

- H2O + 10-Formyltetrahydrofolate -> Formate + H+ + Tetrahydrofolate in the cytosol. 10-Formyltetrahydrofolate amidohydrolase (EC 3.5.1.10), encoded by peg.585.
- ATP + 5-Formyltetrahydrofolate -> ADP + Phosphate + 5-10-Methenyltetrahydrofolate in the cytosol. 5-Formyltetrahydrofolate cyclo-ligase (ADP-forming) (EC 6.3.3.2), encoded by peg.2499.
Subsystem: One-carbon metabolism by tetrahydropterines

- ATP + H+ + Propionate <-> ADP + Propionyl phosphate in the cytosol. ATP:acetate phosphotransferase (EC 2.7.2.1), encoded by peg.3049.
Subsystem: Threonine anaerobic catabolism gene cluster

- UDP-glucose <-> UDP-galactose in the cytosol. UDPglucose 4-epimerase (EC 5.1.3.2), encoded by (peg.1076) or (peg.3179) or (peg.3338).
Subsystem: N-linked Glycosylation in Bacteria

- H2O + Melibiose <-> D-Glucose + Galactose in the cytosol. alpha-D-Glucoside glucohydrolase (EC 3.2.1.20), encoded by peg.1116.
Subsystem: Fructooligosaccharides(FOS) and Raffinose Utilization

- H+ + Prephenate -> H2O + CO2 + Phenylpyruvate in the cytosol. Prephenate hydro-lyase (decarboxylating) (EC 4.2.1.51), encoded by peg.2738.
Subsystem: Phenylalanine synthesis

- ATP + GLCN <-> ADP + 6-Phospho-D-gluconate in the cytosol. ATP:D-Gluconate 6-phosphotransferase (EC 2.7.1.12), encoded by peg.790.
Subsystem: D-gluconate and ketogluconates metabolism

- H2O + TRHL <-> 2 D-Glucose in the cytosol. alpha,alpha-Trehalose glucohydrolase (EC 3.2.1.28), encoded by peg.527.
- H2O + Trehalose 6-phosphate <-> D-Glucose + D-glucose-6-phosphate in the cytosol. alpha,alpha-Trehalose-6-phosphate phosphoglucohydrolase (EC 3.2.1.93), encoded by peg.595.
Subsystem: Trehalose Uptake and Utilization

- NAD + L-Lactate <-> NADH + Pyruvate + H+ in the cytosol. (S)-Lactate:NAD+ oxidoreductase (EC 1.1.1.27), encoded by peg.2041.
Subsystem: Fermentations: Lactate

- L-ribulose-5-phosphate <-> D-Xylulose5-phosphate in the cytosol. L-ribulose-5-phosphate 4-epimerase (EC 5.1.3.4), encoded by peg.755.
Subsystem: L-ascorbate utilization (and related gene clusters)

- H2O + 5-10-Methenyltetrahydrofolate <-> H+ + 10-Formyltetrahydrofolate in the cytosol. 5,10-Methenyltetrahydrofolate 5-hydrolase(decyclizing) (EC 3.5.4.9), encoded by peg.1238.
Subsystem: Serine-glyoxylate cycle

- Phosphate + H+ + Propionyl-CoA <-> CoA + Propionyl phosphate in the cytosol. acetyl-CoA:phosphate acetyltransferase (EC 2.3.1.8), encoded by peg.3457.
Subsystem: Propanediol utilization

- Uracil + ribose-5-phosphate <-> H2O + Pseudouridine 5'-phosphate in the cytosol. Uracil hydro-lyase (adding D-ribose 5-phosphate) (EC 4.2.1.70), encoded by (peg.1099 and peg.2209 and peg.3151) or (peg.1398 and peg.2449).
Subsystem: tRNA processing

- NAD + Glycerate <-> NADH + H+ + Tartronate semialdehyde in the cytosol. (R)-Glycerate:NAD+ oxidoreductase (EC 1.1.1.60), encoded by (peg.1943) or (peg.378).
Subsystem: D-galactarate, D-glucarate and D-glycerate catabolism

- O2 + 4 H+ + 4 Cytochrome c2+ <-> 2 H2O + 4 Cytochrome c3+ in the cytosol. Ferrocytochrome-c:oxygen oxidoreductase (EC 1.9.3.1), encoded by peg.2062 and peg.2063 and peg.2064 and peg.2065.
Subsystem: Terminal cytochrome C oxidases

- H2O + 2 H+ + Urea -> CO2 + 2 NH3 in the cytosol. Urea amidohydrolase (EC 3.5.1.5), encoded by peg.779 and peg.780 and peg.781.
Subsystem: Transport of Nickel and Cobalt

- Isocitrate <-> Succinate + Glyoxalate in the cytosol. Isocitrate glyoxylate-lyase (EC 4.1.3.1), encoded by peg.2420.
Subsystem: Glyoxylate Synthesis